# Biosynthesis of unsaturated fatty acids - Corynebacterium diphtheriae HC02
KEGG pathway cde01040
Organism: Corynebacterium diphtheriae HC02 (Prokaryotes > Bacteria > Actinomycetota > Corynebacterium)
Projected from a reference pathway through KEGG orthologs, so not all of it need apply to this organism.
Class: Metabolism > Lipid metabolism

Reactions:
  Palmitoyl-CoA => Hexadecanoic acid. Palmitoyl-CoA + H2O <=> CoA + Hexadecanoic acid (R01274, EC 3.1.2.20). Catalysed by acyl-CoA thioesterase II: tesB (CDHC02_1280).
  Links Stearoyl-CoA and Oleoyl-CoA. Stearoyl-CoA + NADPH + H+ + Oxygen <=> Oleoyl-CoA + NADP+ + 2 H2O (R12048, EC 1.14.19.-). Catalysed by NADPH-dependent stearoyl-CoA 9-desaturase: CDHC02_0648; stearoyl-CoA 9-desaturase NADPH oxidoreductase: CDHC02_0647.
